One subsystem of The Consensus Genome-Scale Metabolic Model of Kluyveromyces marxianus (LabFisUFV/KmarxianusEthanol), a genome-scale metabolic model of Kluyveromyces marxianus: 11 reactions and 18 genes.

- 2-phenylacetamide + H2O → ammonium + phenylacetic acid in the cytoplasm. 2-phenylacetamide amidohydrolase (EC 3.5.1.4), encoded by KLMA_50328 or amdS or amdS or amdS.
- H2O + NAD + phenylacetaldehyde ⇌ 2 H+ + NADH + phenylacetic acid in the cytoplasm. Phenylacetaldehyde:NAD+ oxidoreductase (EC 1.2.1.5, 1.2.1.39), encoded by ALD2 or ALD4 or ALD5 or ALD6 or aldA.
- H2O + NADP(+) + phenylacetaldehyde ⇌ 2 H+ + NADPH + phenylacetic acid in the cytoplasm. Aldehyde:NADP+ oxidoreductase (EC 1.2.1.5), encoded by ALD2 or ALD4 or ALD5 or ALD6 or aldA.
- 2-oxoglutarate + L-phenylalanine ⇌ keto-phenylpyruvate + L-glutamate in the cytoplasm. L-Phenylalanine:2-oxoglutarate aminotransferase (EC 2.6.1.1, 2.6.1.5, 2.6.1.9, 2.6.1.57), encoded by AAT1 or AAT2 or ARO8 or ARO8.
- H+ + keto-phenylpyruvate → CO2 + phenylacetaldehyde in the cytoplasm. phenylpyruvate carboxy-lyase (phenylacetaldehyde-forming) (EC 4.1.1.43, 4.1.1.-), encoded by ARO10.
- H+ + NADH + phenylacetaldehyde → 2-phenylethanol + NAD in the cytoplasm. aldehyde dehydrogenase (2-phenylethanol, NAD), encoded by ADH1 or ADH2 or ADH3 or ADH4 or SFA1.
- 2-phenylethanol + acetyl-CoA → CoA + phenethyl acetate in the cytoplasm. alcohol acetyltransferase (phenylethanol alcohol), encoded by ATF1.
- H+ + NADPH + phenylacetaldehyde → 2-phenylethanol + NADP(+) in the cytoplasm. aldehyde dehydrogenase (2-phenylethanol, NADP), encoded by ADH6.
- H2O + NAD + phenylacetaldehyde ⇌ 2 H+ + NADH + phenylacetic acid in the mitochondrion. Phenylacetaldehyde:NAD+ oxidoreductase (EC 1.2.1.5, 1.2.1.39), encoded by ALD2 or ALD4 or ALD5 or ALD6 or aldA.
- H2O + NADP(+) + phenylacetaldehyde ⇌ 2 H+ + NADPH + phenylacetic acid in the mitochondrion. Aldehyde:NADP+ oxidoreductase (EC 1.2.1.5), encoded by ALD2 or ALD4 or ALD5 or ALD6 or aldA.
- H+ + NADH + phenylacetaldehyde → 2-phenylethanol + NAD in the mitochondrion. aldehyde dehydrogenase (2-phenylethanol, NAD), encoded by ADH1 or ADH2 or ADH3 or ADH4.

Subsystem: Phenylalanine metabolism